Selenocompound metabolism in Tropheryma whipplei TW08/27
Subsystem of 218496.4 (emmamglass/PATHGENN), a genome-scale metabolic model of Tropheryma whipplei TW08/27. It holds 4 reactions and 7 genes.
The model file names no subsystems; reactions are grouped by the subsystem or pathway that their identifiers have in BiGG, VMH, KEGG or MetaCyc, so a group may be only a fragment of its pathway.
Gene identifiers with a prefix, such as xau:Xaut_1400, appear to be sequence matches in KEGG and can belong to other species.

- Selenate + ATP <=> PPi + Adenylylselenate in the cytosol. ATP:selenate adenylyltransferase (EC 2.7.7.4), encoded by xau:Xaut_1400 or cad:Curi_c25190 or rpd:RPD_1153 or mcg:GL4_0888 or nio:NITINOP_1277.
- Selenohomocysteine + 5-Methyltetrahydropteroyltri-L-glutamate <=> Selenomethionine + Tetrahydropteroyltri-L-glutamate in the cytosol. 5-methyltetrahydropteroyltri-L-glutamate:L-selenohomocysteine Se-methyltransferase (EC 2.1.1.13, 2.1.1.14), encoded by tws:TW610.
- Selenite + 3 NADPH + 4 H+ <=> Selenide + 3 H2O + 3 NADP in the cytosol. Hydrogen selenide:NADP+ oxidoreductase (EC 1.8.1.-, 1.8.1.9), encoded by acit:HPK19_01920.
- Methylselenic acid + 2 NADPH + 3 H+ <=> Methaneselenol + 2 H2O + 2 NADP in the cytosol. methaneselenol:NADP+ oxidoreductase (EC 1.8.1.9), encoded by acit:HPK19_01920.